1406431.0 (lanl/friendlyNets): ubiquinol-8 biosynthesis (eukaryotic)
Organism: Massilia sp. WF1
3 reactions.
The model file names no subsystems; reactions are grouped by the subsystem or pathway that their identifiers have in BiGG, VMH, KEGG or MetaCyc, so a group may be only a fragment of its pathway.

- NADPH + O2 + H+ + 3-Octaprenyl-4-hydroxybenzoate => 3,4-dihydroxy-5-all-trans-octaprenylbenzoate + H2O + NADP in the cytosol. RXN-9277 (EC 1.14.13.-), no gene assigned.
- S-Adenosyl-L-methionine + 3,4-dihydroxy-5-all-trans-octaprenylbenzoate => S-Adenosyl-homocysteine + H+ + 3-(3,7,11,15,19,23-octamethyltetracosa-2,6,10,14,18,22-hexaenyl) -4-hydroxy-5-methoxy-benzoic acid in the cytosol. 3-octaprenyl-4,5-dihydroxybenzoate methyltransferase (EC 2.1.1.114), no gene assigned.
- 3-(3,7,11,15,19,23-octamethyltetracosa-2,6,10,14,18,22-hexaenyl) -4-hydroxy-5-methoxy-benzoic acid + H+ => CO2 + 2-Octaprenyl-6-methoxyphenol in the cytosol. RXN-9283 (EC 4.1.1.-), no gene assigned.